Pathway: Arginine biosynthesis - Bdellovibrio sp. ZAP7
KEGG pathway bdz00220
Organism: Bdellovibrio sp. ZAP7 (Prokaryotes > Bacteria > Bdellovibrionota > Bdellovibrio)
Genes are placed on KEGG's reference pathway by orthology. The organism may not use every step.
Class: Metabolism > Amino acid metabolism

Reactions
- N-Acetyl-L-citrulline => L-Citrulline. N-Acetyl-L-citrulline + H2O <=> Acetate + L-Citrulline (R09107, EC 3.5.1.16). Catalysed by acetylornithine deacetylase: DOM22_00700.
- Ammonia => L-Glutamine. ATP + L-Glutamate + Ammonia <=> ADP + Orthophosphate + L-Glutamine (R00253, EC 6.3.1.2). Catalysed by glutamine synthetase: glnA (DOM22_01280).
- L-Glutamine => Carbamoyl phosphate. 2 ATP + L-Glutamine + HCO3- + H2O <=> 2 ADP + Orthophosphate + L-Glutamate + Carbamoyl phosphate (R00575, EC 6.3.5.5). Catalysed by carbamoyl-phosphate synthase large subunit: carB (DOM22_16050); carbamoyl-phosphate synthase small subunit: DOM22_16060.
- N-Acetylornithine => L-Ornithine. N-Acetylornithine + H2O <=> Acetate + L-Ornithine (R00669, EC 3.5.1.16). Catalysed by acetylornithine deacetylase: DOM22_00700.
- L-Glutamate <=> Ammonia. L-Glutamate + NAD+ + H2O <=> 2-Oxoglutarate + Ammonia + NADH + H+ (R00243, EC 1.4.1.3). Catalysed by glutamate dehydrogenase (NAD(P)+): DOM22_16700.
- L-Glutamate <=> Ammonia. L-Glutamate + NADP+ + H2O <=> 2-Oxoglutarate + Ammonia + NADPH + H+ (R00248, EC 1.4.1.3). Catalysed by glutamate dehydrogenase (NAD(P)+): DOM22_16700.
- L-Glutamine => Ammonia. L-Glutamine + H2O <=> L-Glutamate + Ammonia (R00256, EC 3.5.1.2, 6.3.5.5). Catalysed by carbamoyl-phosphate synthase large subunit: carB; carbamoyl-phosphate synthase small subunit: DOM22_16060; phosphoribosylformylglycinamidine synthase subunit PurQ / glutaminase: DOM22_08470.
- 2-Oxoglutarate => L-Glutamate. L-Aspartate + 2-Oxoglutarate <=> Oxaloacetate + L-Glutamate (R00355, EC 2.6.1.1). Catalysed by aspartate aminotransferase: DOM22_02740.
